Propanoate metabolism in an organism or community that the file does not name
Subsystem of Psychrobacter_sp_A1_bc48_testmultiplegenomes (TheMEMOLab/SalmonMicrobialGenomeAtlas_SMGA), a genome-scale metabolic model of an organism or community that the file does not name. It holds 9 reactions and 13 genes.

reaction | equation | compartment | EC | gene rule | PMID
Acetoacetyl Coenzyme A:Acetate Coa-Transferase | Acetoacetate + ATP + CoA -> Acetoacetyl-CoA + AMP + Diphosphate | cytosol | 6.2.1.16 | Psychrobacter_sp._A1_bc48__testmultiplegenomes.RAST.CDS.659 and (Psychrobacter_sp._A1_bc48__testmultiplegenomes.RAST.CDS.1051 or Psychrobacter_sp._A1_bc48__testmultiplegenomes.RAST.CDS.1981 or Psychrobacter_sp._A1_bc48__testmultiplegenomes.RAST.CDS.2930 or Psychrobacter_sp._A1_bc48__testmultiplegenomes.RAST.CDS.1982 or Psychrobacter_sp._A1_bc48__testmultiplegenomes.RAST.CDS.2931) | -
Acetate Coenzyme A Ligase (ADP-Forming) | ATP + CoA + Propionate -> ADP + phosphate + Propanoyl-CoA | cytosol | 6.2.1.13 | Psychrobacter_sp._A1_bc48__testmultiplegenomes.RAST.CDS.1535 | -
Acylyl-CoA reductase | H+ + NADPH + acryloyl-CoA(4-) <-> NADP+ + Propanoyl-CoA | cytosol | - | Psychrobacter_sp._A1_bc48__testmultiplegenomes.RAST.CDS.225 | -
2-Methylcitrate Synthase | H2O + Oxaloacetate + Propanoyl-CoA -> 2-methylcitrate(3-) + CoA + H+ | cytosol | 2.3.3.5 | Psychrobacter_sp._A1_bc48__testmultiplegenomes.RAST.CDS.1841 | -
2-methylcitrate dehydratase | 2-methylcitrate(3-) -> (Z)-but-2-ene-1,2,3-tricarboxylate + H2O | cytosol | 4.2.1.79 | Psychrobacter_sp._A1_bc48__testmultiplegenomes.RAST.CDS.1853 | -
2-Methylisocitrate Dehydratase | (Z)-but-2-ene-1,2,3-tricarboxylate + H2O <-> (2S,3R)-3-hydroxybutane-1,2,3-tricarboxylate | cytosol | 4.2.1.99 | Psychrobacter_sp._A1_bc48__testmultiplegenomes.RAST.CDS.2324 | -
methylisocitrate lyase | (2S,3R)-3-hydroxybutane-1,2,3-tricarboxylate <-> Pyruvate + Succinate | cytosol | 4.1.3.30 | Psychrobacter_sp._A1_bc48__testmultiplegenomes.RAST.CDS.1839 | -
Phosphate acetyltransferase | phosphate + Propanoyl-CoA -> CoA + Propanoyl phosphate | cytosol | 2.3.1.222, 2.3.1.8 | Psychrobacter_sp._A1_bc48__testmultiplegenomes.RAST.CDS.514 | -
Acetyl Coenzyme A Synthase (Propionate) | ATP + CoA + Propionate -> AMP + Propanoyl-CoA + Diphosphate | cytosol | 6.2.1.17 | Psychrobacter_sp._A1_bc48__testmultiplegenomes.RAST.CDS.1535 | -